Glutathione metabolism in Salmonella enterica subsp enterica serovar Agona str 33 A 05
Subsystem of AGORA2 Salmonella enterica subsp enterica serovar Agona str 33 A 05, a genome-scale metabolic model of Salmonella enterica subsp enterica serovar Agona str 33 A 05, version 2.01. It holds 13 reactions and 24 genes.

reaction | equation | compartment | EC | gene rule | PMID
AMPTASECG: Alanyl Aminopeptidase (Cys-Gly) | L-cysteinylglycine + H2O => L-cysteine + Glycine | cytosol | 3.4.11.1, 3.4.11.2, 3.4.11.23, 3.4.13.-, 3.4.13.18 | (WP_001018214.1 or SA33_RS24985) or SA33_RS26090 or SA33_RS17485 or SA33_RS24250 or SA33_RS22945 or (WP_000133541.1 or SA33_RS23185) or (SA33_RS25220 or SA33_RS22945) | -
GLUCYS: Gamma-Glutamylcysteine Synthetase | ATP + L-cysteine + L-glutamate => ADP + gamma-L-Glutamyl-L-cysteine + H+ + phosphate | cytosol | 6.3.2.2 | WP_000611821.1 or WP_001196911.1 or SA33_RS07310 | -
GTHS: Glutathione Synthetase | ATP + gamma-L-Glutamyl-L-cysteine + Glycine => ADP + Reduced glutathione + H+ + phosphate | cytosol | 6.3.2.3 | SA33_RS07955 or WP_000593248.1 | -
GOR: Glutathione: 15-HPETE oxidoreductase | 15(S)-HPETE(1-) + 2 Reduced glutathione <=> Oxidized glutathione + H2O + (15S)-15-Hydroxy-5,8,11-cis-13-trans-eicosatetraenoate | cytosol | - | WP_001181566.1 or SA33_RS09485 | -
GTHRD: glutathione disulfide reductase | 2 Reduced glutathione + NADP+ <=> Oxidized glutathione + H+ + NADPH | cytosol | 1.8.1.7 | SA33_RS10220 | -
GTHP: Glutathione Peroxidase | 2 Reduced glutathione + Hydrogen peroxide => Oxidized glutathione + 2 H2O | cytosol | 1.11.1.9 | (SA33_RS09485 or WP_001181566.1) or (SA33_RS09485 or WP_001181566.1) | -
PGCGGCT: Glutathione:poly(4-glutamyl-cysteinyl)glycine 4-glutamylcysteinyltransferase | (gamma-Glutamylcysteine)n-glycine + Reduced glutathione <=> [Glu(-Cys)]n+1-Gly + Glycine | cytosol | - | WP_000805111.1 | -
r0568: (5-L-Glutamyl)-L-Amino-Acid 5-Glutamyltransferase (Cyclizing) | gamma-L-Glutamyl-L-cysteine => 5-oxoprolinate + L-cysteine | cytosol | 2.3.2.4 | WP_001219167.1 | -
OPAHir: 5-Oxoproline Amidohydrolase (ATP-Hydrolysing) (Ir) | 5-oxoprolinate + ATP + 2 H2O => ADP + L-glutamate + H+ + phosphate | cytosol | 3.5.2.9 | WP_000105550.1 or SA33_RS07875 | -
5GLUP5T1: (5-Glutamyl)-peptide:amino-acid 5-glutamyltransferase | L-3-Cyanoalanine + L-glutamate + H+ <=> gamma-Glutamyl-beta-cyanoalanine + H2O | cytosol | 2.3.2.2 | SA33_RS10005 | -
5GLUP5T2: (5-Glutamyl)-peptide:amino-acid 5-glutamyltransferase | L-3-Cyanoalanine + L-glutamate + 2 H+ => gamma-Glutamyl-3-aminopropiononitrile + CO2 + H2O | cytosol | 2.3.2.2 | SA33_RS10005 | -
GGTA: Gamma-glutamyltransferase | L-cysteinylglycine + L-glutamate => Reduced glutathione + H2O | cytosol | 2.3.2.2 | SA33_RS10005 | -
TPTHOR: trypanothione:hydroperoxide oxidoreductase | N1,N8-Bis(glutathionyl)spermidine + Hydroperoxide <=> H2O + ROH + Trypanothione disulfide | cytosol | - | WP_001068686.1 or WP_000152297.1 | -

Genes: SA33_RS10005, WP_001018214.1, SA33_RS24985, SA33_RS26090, SA33_RS17485, SA33_RS24250, SA33_RS22945, WP_000133541.1, SA33_RS23185, SA33_RS25220, WP_000611821.1, WP_001196911.1, SA33_RS07310, WP_001181566.1, SA33_RS09485, SA33_RS10220, SA33_RS07955, WP_000593248.1, WP_000105550.1, SA33_RS07875, WP_000805111.1, WP_001068686.1, WP_000152297.1, WP_001219167.1